# Cardiolipin Biosynthesis CL(14:0/15:0/15:1(9Z)/26:1(9Z)) (PW008732)

Organism: Saccharomyces cerevisiae S288C
Source: YMDB

## Reactions of these enzymes among the pathway's metabolites
1. PA(14:0/15:0) + Hydrogen Ion + Cytidine triphosphate => Pyrophosphate + CDP-DG(14:0/15:0); enzyme: Phosphatidate cytidylyltransferase (CDS1), Phosphatidate cytidylyltransferase, mitochondrial (TAM41)
2. CDP-DG(14:0/15:0) + Glycerol 3-phosphate => PGP(14:0/15:0) + Hydrogen Ion + Cytidine monophosphate; enzyme: CDP-diacylglycerol--glycerol-3-phosphate 3-phosphatidyltransferase (PGS1)
3. PGP(14:0/15:0) + Water => Phosphate + PG(14:0/15:0); enzyme: Phosphatidylglycerophosphatase GEP4, mitochondrial (GEP4)
4. PG(14:0/15:0) + CDP-DG(15:1(9Z)/26:1(9Z)) => Cytidine monophosphate + Hydrogen Ion + CL(14:0/15:0/15:1(9Z)/26:1(9Z)); enzyme: Cardiolipin synthase (CRD1)
5. CL(14:0/15:0/15:1(9Z)/26:1(9Z)) => 1-MLCL(0:0/14:0/15:0/15:1(9Z)); enzyme: Cld1p (N1P9W4)
6. 2-MLCL(14:0/15:0/15:1(9Z)/0:0) => CL(14:0/15:0/15:1(9Z)/26:1(9Z)); enzyme: Taz1p (N1NWI7)

## Proteins
Probable 1-acyl-sn-glycerol-3-phosphate acyltransferase (SLC1, YDL052C, P33333); Glycerol-3-phosphate O-acyltransferase 1 (GPT1, YBL011W, P32784); Glycerol-3-phosphate O-acyltransferase 2 (GPT2, YKR067W, P36148); Lysophospholipid acyltransferase (ALE1, YOR175C, Q08548); CDP-diacylglycerol--glycerol-3-phosphate 3-phosphatidyltransferase (PGS1, YCL004W, P25578); Phosphatidate cytidylyltransferase (CDS1, YBR029C, P38221); Cardiolipin synthase (CRD1, YDL142C, Q07560); Lipase 5 (TGL5, YOR081C, Q12043); Lipase 4 (TGL4, YKR089C, P36165); Phosphatidylglycerophosphatase GEP4, mitochondrial (GEP4, YHR100C, P38812); Taz1p (N1NWI7); Cld1p (N1P9W4); Mitochondrial distribution and morphology protein 35 (MDM35, YKL053C-A, O60200); Mitochondrial distribution and morphology protein 10 (MDM10, YAL010C, P18409); Maintenance of mitochondrial morphology protein 1 (MMM1, YLL006W, P41800); Mitochondrial distribution and morphology protein 34 (MDM34, YGL219C, P53083); Phosphatidate cytidylyltransferase, mitochondrial (TAM41, YGR046W, P53230); Protein UPS1, mitochondrial (UPS1, YLR193C, Q05776); Lysophosphatidic acid:oleoyl-CoA acyltransferase 1 (LOA1, YPR139C, Q06508); Mitochondrial distribution and morphology protein 12 (MDM12, YOL009C, Q92328)

## Metabolites
Coenzyme A; Glycerol 3-phosphate; Pyrophosphate; LPA(16:0/0:0); Cytidine triphosphate; Palmityl-CoA; Dihydroxyacetone phosphate; Cytidine monophosphate; NADPH; NADP; hexadec-2-enoyl-CoA; palmitoyl-CoA; hydron; water; phosphate; PA(16:0/16:1(9Z)); CL(14:0/15:0/15:1(9Z)/26:1(9Z)); 1-MLCL(0:0/14:0/15:0/15:1(9Z)); 2-MLCL(14:0/15:0/15:1(9Z)/0:0); CDP-DG(14:0/15:0); CDP-DG(15:1(9Z)/26:1(9Z)); PA(14:0/15:0); PGP(14:0/15:0); PG(14:0/15:0); Glycerone phosphate